One carbon pool by folate in Clostridium autoethanogenum DSM 10061
Subsystem of KBase model GCF_000484505.1, a genome-scale metabolic model of Clostridium autoethanogenum DSM 10061. It holds 9 reactions and 7 genes.
The model file names no subsystems; reactions are grouped by the subsystem or pathway that their identifiers have in BiGG, VMH, KEGG or MetaCyc, so a group may be only a fragment of its pathway.

reaction | equation | compartment | EC | gene rule | PMID
5-methyltetrahydrofolate:NADP+ oxidoreductase | NADP + 5-Methyltetrahydrofolate <-> NADPH + H+ + 5-10-Methylenetetrahydrofolate | cytosol | 1.5.1.20 | CAETHG_RS07830 | -
5,10-methylenetetrahydrofolate:NADP+ oxidoreductase | NADP + 5-10-Methylenetetrahydrofolate <-> NADPH + 5-10-Methenyltetrahydrofolate | cytosol | 1.5.1.5 | CAETHG_RS07840 | -
5,10-Methenyltetrahydrofolate 5-hydrolase(decyclizing) | H2O + 5-10-Methenyltetrahydrofolate <-> H+ + 10-Formyltetrahydrofolate | cytosol | 3.5.4.9 | CAETHG_RS07850 or CAETHG_RS07840 | -
Formate:tetrahydrofolate ligase (ADP-forming) | ATP + Formate + Tetrahydrofolate <-> ADP + Phosphate + 10-Formyltetrahydrofolate | cytosol | 6.3.4.3 | CAETHG_RS07850 | -
5-Formiminotetrahydrofolate ammonia-lyase (cyclizing) | NH3 + 5-10-Methenyltetrahydrofolate -> 2 H+ + 5-Formiminotetrahydrofolate | cytosol | 4.3.1.4 | CAETHG_RS07845 and CAETHG_RS01095 | -
5-methyltetrahydrofolate:NAD+ oxidoreductase | NAD + 5-Methyltetrahydrofolate <-> NADH + H+ + 5-10-Methylenetetrahydrofolate | cytosol | 1.5.1.20 | CAETHG_RS07830 | -
5-Formyltetrahydrofolate cyclo-ligase (ADP-forming) | ATP + 5-Formyltetrahydrofolate -> ADP + Phosphate + 5-10-Methenyltetrahydrofolate | cytosol | 6.3.3.2 | CAETHG_RS01355 | -
5,6,7,8-Tetrahydrofolate:NADP+ oxidoreductase | NADP + Tetrahydrofolate <-> NADPH + H+ + Dihydrofolate | cytosol | 1.5.1.3 | CAETHG_RS02425 | -
Dihydrofolate:NADP+ oxidoreductase | NADP + Dihydrofolate <-> NADPH + H+ + Folate | cytosol | 1.5.1.3 | CAETHG_RS02425 | -